# Degradation of aromatic compounds - Pantoea agglomerans C410P1
KEGG pathway pagc01220
Organism: Pantoea agglomerans C410P1 (Prokaryotes > Bacteria > Enterobacteria > Pantoea)
Projected from a reference pathway through KEGG orthologs, so not all of it need apply to this organism.
Class: Pathway map

Microorganisms are known to be capable of degrading diverse chemical substances including man-made chemicals in the environment that are mostly aromatic compounds. This diagram illustrates combination patterns of reaction modules for biodegradation of aromatic compounds, consisting of three main types of ring dihydroxylation modules, followed by meta- or ortho-cleavage modules, together with an optional preprocessing module for converting methyl group to carboxyl group on the aromatic ring.

Reactions:
  2-Hydroxymuconate <=> gamma-Oxalocrotonate (R03966, EC 5.3.2.6). Catalysed by 4-oxalocrotonate tautomerase: BEE12_21770.
  Acetaldehyde => Acetyl-CoA. Acetaldehyde + CoA + NAD+ <=> Acetyl-CoA + NADH + H+ (R00228, EC 1.2.1.10). Catalysed by acetaldehyde dehydrogenase / alcohol dehydrogenase: BEE12_17585.
  2-Hydroxy-5-methyl-cis,cis-muconate <=> 2-Oxo-5-methyl-cis-muconate (R05389, EC 5.3.2.6). Catalysed by 4-oxalocrotonate tautomerase: BEE12_21770.
  2-Oxo-2,3-dihydrofuran-5-acetate => 3-Oxoadipate. 2-Oxo-2,3-dihydrofuran-5-acetate + H2O <=> 3-Oxoadipate (R02991, EC 3.1.1.24). Catalysed by 3-oxoadipate enol-lactonase / 4-carboxymuconolactone decarboxylase: BEE12_22245.
  3,4-Dihydroxybenzoate => 3-Carboxy-cis,cis-muconate. 3,4-Dihydroxybenzoate + Oxygen <=> 3-Carboxy-cis,cis-muconate (R01631, EC 1.13.11.3). Catalysed by protocatechuate 3,4-dioxygenase, alpha subunit: BEE12_22255; protocatechuate 3,4-dioxygenase, beta subunit: BEE12_22260.
  3-Carboxy-cis,cis-muconate => 2-Carboxy-2,5-dihydro-5-oxofuran-2-acetate. 2-Carboxy-2,5-dihydro-5-oxofuran-2-acetate <=> 3-Carboxy-cis,cis-muconate (R03307, EC 5.5.1.2). Catalysed by 3-carboxy-cis,cis-muconate cycloisomerase: BEE12_22240.
  2-Carboxy-2,5-dihydro-5-oxofuran-2-acetate => 2-Oxo-2,3-dihydrofuran-5-acetate. 2-Carboxy-2,5-dihydro-5-oxofuran-2-acetate <=> 2-Oxo-2,3-dihydrofuran-5-acetate + CO2 (R03470, EC 4.1.1.44). Catalysed by 4-carboxymuconolactone decarboxylase: BEE12_21395; 3-oxoadipate enol-lactonase / 4-carboxymuconolactone decarboxylase: BEE12_22245.
  Phenol => 4-Hydroxybenzoate. 4-Hydroxybenzoate <=> Phenol + CO2 (R01238, EC 4.1.1.61). Catalysed by flavin prenyltransferase: BEE12_01205.
  1-Hydroxymethylnaphthalene => 1-Naphthaldehyde. 1-Hydroxymethylnaphthalene + NAD+ <=> 1-Naphthaldehyde + NADH + H+ (R06917, EC 1.1.1.1). Catalysed by S-(hydroxymethyl)glutathione dehydrogenase / alcohol dehydrogenase: BEE12_00755; acetaldehyde dehydrogenase / alcohol dehydrogenase: BEE12_17585; alcohol dehydrogenase, propanol-preferring: BEE12_18030.
  (2-Naphthyl)methanol => 2-Naphthaldehyde. (2-Naphthyl)methanol + NAD+ <=> 2-Naphthaldehyde + NADH + H+ (R06927, EC 1.1.1.1). Catalysed by S-(hydroxymethyl)glutathione dehydrogenase / alcohol dehydrogenase: BEE12_00755; acetaldehyde dehydrogenase / alcohol dehydrogenase: BEE12_17585; alcohol dehydrogenase, propanol-preferring: BEE12_18030.
